Benzoxazinoid biosynthesis in Rhizobium leguminosarum bv. trifolii (strain WSM1325)
Subsystem of Path2Models BMID000000141891, a genome-scale metabolic model of Rhizobium leguminosarum bv. trifolii (strain WSM1325). It holds 1 reaction and 3 genes.
The model assigns no subsystems; reactions are grouped by the KEGG pathway of their KEGG reaction, so a group may be only a fragment of its pathway. Arrows are two-way because the pipeline did not curate directions.

1. (1S,2R)-1-C-(indol-3-yl)glycerol 3-phosphate D-glyceraldehyde-3-phosphate-lyase, EC 4.1.2.8, 4.2.1.20
   indole + D-glyceraldehyde 3-phosphate <-> (1S,2R)-1-C-(indol-3-yl)glycerol 3-phosphate(2-)  (intracellular)
   Genes: Rleg_4282 or MetaCyc_GHX2_4334_MONOMER or MetaCyc_GHX2_4335_MONOMER